AGORA2 Staphylococcus aureus KT 314250: Ubiquinone and other terpenoid-quinone biosynthesis
Organism: Staphylococcus aureus KT 314250
24 reactions and 9 genes.

reaction | equation | compartment | EC | gene rule | PMID
HBZOPT: Hydroxybenzoate octaprenyltransferase | 4-hydroxybenzoate + all-trans-Octaprenyl diphosphate -> 3-Octaprenyl-4-hydroxybenzoate + Diphosphate | cytosol | 2.5.1.39 | - | -
OPHBDC: Octaprenyl-hydroxybenzoate decarboxylase | 3-Octaprenyl-4-hydroxybenzoate + H+ -> 2-Octaprenylphenol + CO2 | cytosol | 4.1.1.- | - | -
OPHHX3: 2-Octaprenylphenol hydroxylase (anaerobic) | 2-Octaprenylphenol + 2 ATP + 3 H2O + NAD+ -> 2-Octaprenyl-6-hydroxyphenol + 2 ADP + 3 H+ + NADH + 2 phosphate | cytosol | - | - | -
OHPHM: 2-octaprenyl-6-hydroxyphenol methylase | 2-Octaprenyl-6-hydroxyphenol + S-Adenosyl-L-methionine -> 2-Octaprenyl-6-methoxyphenol + S-Adenosyl-L-homocysteine + H+ | cytosol | 2.1.1.222, 2.1.1.64 | - | -
OMPHHX3: 2-octaprenyl-6-methoxyphenol hydroxylase (anaerobic) | 2-Octaprenyl-6-methoxyphenol + 2 ATP + 3 H2O + NAD+ -> 2-Octaprenyl-6-methoxy-1,4-benzoquinol + 2 ADP + 3 H+ + NADH + 2 phosphate | cytosol | 1.14.13.- | - | -
OMBZLM: 2-Octaprenyl-6-methoxy-benzoquinol methylase | 2-Octaprenyl-6-methoxy-1,4-benzoquinol + S-Adenosyl-L-methionine -> 2-Octaprenyl-3-methyl-6-methoxy- 1,4-benzoquinol + S-Adenosyl-L-homocysteine + H+ | cytosol | 2.1.1.201 | - | -
OMMBLHX3: 2-Octaprenyl-3-methyl-6-methoxy-1,4-benzoquinol hydroxylase (anaerobic) | 2-Octaprenyl-3-methyl-6-methoxy- 1,4-benzoquinol + 2 ATP + 3 H2O + NAD+ -> 2-Octaprenyl-3-methyl-5-hydroxy-6-methoxy-1,4-benzoquinol + 2 ADP + 3 H+ + NADH + 2 phosphate | cytosol | 1.14.13.- | - | -
DMQMT: 3-Dimethylubiquinonol 3-methyltransferase | 2-Octaprenyl-3-methyl-5-hydroxy-6-methoxy-1,4-benzoquinol + S-Adenosyl-L-methionine -> S-Adenosyl-L-homocysteine + H+ + Ubiquinol-8 | cytosol | 2.1.1.64 | - | -
AMMQT72: S-adenosylmethione,2-demthylmenaquinone methyltransferase (menaquinone 7) | S-Adenosyl-L-homocysteine + Menaquinol 7 + NADP+ -> 2-Demethylmenaquinone 7 + S-Adenosyl-L-methionine + NADPH | cytosol | - | - | -
DHNAOT7: 1,4-dihydroxy-2-naphthoate polyprenyltransferase | 2-Demethylmenaquinone 7 + CO2 + NADH + Diphosphate -> 1,4-Dihydroxy-2-naphthoate + all-trans-Heptaprenyl diphosphate + NAD+ | cytosol | 2.5.1.74 | - | -
DHNAOT: 1,4-dihydroxy-2-naphthoate octaprenyltransferase | 1,4-Dihydroxy-2-naphthoate + all-trans-Octaprenyl diphosphate -> 2-Demethylmenaquinone 8 + CO2 + H+ + Diphosphate | cytosol | - | 1231383.3.484.peg | -
AMMQT8r: S-adenosylmethione:2-demthylmenaquinone methyltransferase (menaquinone 8) | 2-Demethylmenaquinone 8 + S-Adenosyl-L-methionine <-> S-Adenosyl-L-homocysteine + H+ + Menaquinone 8 | cytosol | - | 1231383.3.1599.peg | -
DHNAOT4: 1,4-dihydroxy-2-naphthoate octaprenyltransferase | 1,4-Dihydroxy-2-naphthoate + H+ + all-trans-Octaprenyl diphosphate -> 2-Demethylmenaquinol 8 + CO2 + Diphosphate | cytosol | 2.5.1.74 | - | -
AMMQLT8: S-adenosylmethione:2-demthylmenaquinole methyltransferase (menaquinone 8) | 2-Demethylmenaquinol 8 + S-Adenosyl-L-methionine -> S-Adenosyl-L-homocysteine + H+ + Menaquinol 8 | cytosol | 2.1.1.163 | - | -
2S6HCC: 2 succinyl 6 hydroxy 2 4 cyclohexadiene 1 carboxylate synthase | 2-Oxoglutarate + H+ + Isochorismate <-> 2-Succinyl-6-hydroxy-2,4-cyclohexadiene-1-carboxylate + CO2 + Pyruvate | cytosol | 4.2.99.20, 2.2.1.9 | - | -
SUCBZS: O-succinylbenzoate-CoA synthase | 2-Succinyl-6-hydroxy-2,4-cyclohexadiene-1-carboxylate -> H2O + o-Succinylbenzoate | cytosol | 4.2.1.- | 1231383.3.2368.peg | -
SUCBZL: o-succinylbenzoate-CoA ligase | ATP + CoA + o-Succinylbenzoate -> AMP + Diphosphate + O-Succinylbenzoyl-CoA | cytosol | 6.2.1.26 | 1231383.3.2369.peg | -
DHNAS: 1,4-dihydroxy-2-naphthoyl-CoA synthase | H+ + O-Succinylbenzoyl-CoA -> 1,4-Dihydroxy-2-naphthoyl-CoA + H2O | cytosol | - | C429_RS06665 | -
NCOAH: 1,4-dihydroxy-2-naphthoyl-CoA hydrolase | 1,4-Dihydroxy-2-naphthoyl-CoA + H2O -> CoA + 1,4-Dihydroxy-2-naphthoate + H+ | cytosol | - | - | -
NPHS: naphthoate synthase | O-Succinylbenzoyl-CoA -> CoA + 1,4-Dihydroxy-2-naphthoate | cytosol | 4.1.3.36 | 1231383.3.480.peg | -
4HPL: 4-hydroxybenzoate:pyruvate ligase, reversible | 4-hydroxybenzoate + Pyruvate <-> chorismate | cytosol | - | - | -
ICHORS: isochorismate synthase | chorismate <-> Isochorismate | cytosol | 5.4.99.6 | 1231383.3.483.peg | -
SEPHCHS: 2-succinyl-5-enolpyruvyl-6-hydroxy-3-cyclohexene-1-carboxylic-acid synthase | 2-Oxoglutarate + H+ + Isochorismate -> 2-Succinyl-5-enolpyruvyl-6-hydroxy-3-cyclohexene-1-carboxylate + CO2 | cytosol | 2.2.1.9 | 1231383.3.482.peg | -
SHCHCS3: 2-succinyl-6-hydroxy-2,4-cyclohexadiene-1-carboxylate synthase | 2-Succinyl-5-enolpyruvyl-6-hydroxy-3-cyclohexene-1-carboxylate -> 2-Succinyl-6-hydroxy-2,4-cyclohexadiene-1-carboxylate + Pyruvate | cytosol | 4.2.99.20 | 1231383.3.481.peg | -